A KEGG organism pathway
Organism: Baekduia sp. Peel2402
Genes are placed on KEGG's reference pathway by orthology. The organism may not use every step.
Only part of this genome's gene assignments is listed here.

## Reaction sequence 1 (genes listed for only part of it)
1) Glycine + Lipoylprotein => [Protein]-S8-aminomethyldihydrolipoyllysine + CO2. Reaction R03425.
2) [Protein]-S8-aminomethyldihydrolipoyllysine + Tetrahydrofolate <=> Dihydrolipoylprotein + 5,10-Methylenetetrahydrofolate + Ammonia (R04125, EC 2.1.2.10). Catalysed by glycine cleavage system T protein (aminomethyltransferase): gcvT (ACT01A_04825).
3) Dihydrolipoylprotein => Lipoylprotein. Dihydrolipoylprotein + NAD+ <=> Lipoylprotein + NADH + H+ (R03815, EC 1.8.1.4). Catalysed by dihydrolipoyl dehydrogenase: lpdA (ACT01A_11415), lpdA (ACT01A_14310).
4) From the substrate of step 2: Glycine + Tetrahydrofolate => Ammonia + 5,10-Methylenetetrahydrofolate. Glycine + Tetrahydrofolate + NAD+ <=> 5,10-Methylenetetrahydrofolate + Ammonia + CO2 + NADH + H+ (R01221, EC 1.4.1.27). Catalysed by dihydrolipoyl dehydrogenase: lpdA; glycine cleavage system T protein (aminomethyltransferase): gcvT.

## Reaction sequence 2 (genes listed for only part of it)
1) beta-D-Glucose 6-phosphate => D-Glucono-1,5-lactone 6-phosphate. Reaction R02736 or R10907.
2) D-Glucono-1,5-lactone 6-phosphate => 6-Phospho-D-gluconate. Reaction R02035.
3) 6-Phospho-D-gluconate => D-Ribulose 5-phosphate. 6-Phospho-D-gluconate + NADP+ <=> D-Ribulose 5-phosphate + CO2 + NADPH + H+ (R01528, EC 1.1.1.44). Catalysed by 6-phosphogluconate dehydrogenase: gnd (ACT01A_09210). Alternatively: 6-Phospho-D-gluconate + NAD+ <=> D-Ribulose 5-phosphate + CO2 + NADH + H+ (R10221, EC 1.1.1.343). Catalysed by 6-phosphogluconate dehydrogenase: gnd.

## Further reactions
Phosphoenolpyruvate => Pyruvate. ATP + Pyruvate <=> ADP + Phosphoenolpyruvate (R00200, EC 2.7.1.40). Catalysed by pyruvate kinase: pyk (ACT01A_13100).
Pyruvate => Acetyl-CoA. Pyruvate + CoA + NAD+ <=> Acetyl-CoA + CO2 + NADH + H+ (R00209, EC 1.2.1.104). Catalysed by dihydrolipoyl dehydrogenase: lpdA.
2-Oxoglutarate => Succinyl-CoA. 2-Oxoglutarate + CoA + NAD+ <=> Succinyl-CoA + CO2 + NADH + H+ (R08549, EC 1.2.1.105). Catalysed by dihydrolipoyl dehydrogenase: lpdA.
L-Serine => Ammonia + Pyruvate. L-Serine <=> Pyruvate + Ammonia (R00220, EC 4.3.1.19). Catalysed by threonine dehydratase: ilvA (ACT01A_06845).

The pathway described above: Carbon metabolism - Baekduia sp. Peel2402
KEGG pathway baek01200
Class: Pathway map

Carbon metabolism is the most basic aspect of life. This map presents an overall view of central carbon metabolism, where the number of carbons is shown for each compound denoted by a circle, excluding a cofactor (CoA, CoM, THF, or THMPT) that is replaced by an asterisk. The map contains carbon utilization pathways of glycolysis (map00010), pentose phosphate pathway (map00030), and citrate cycle (map00020), and six known carbon fixation pathways (map00710 and map00720) as well as some pathways of methane metabolism (map00680). The six carbon fixation pathways are: (1) reductive pentose phosphate cycle (Calvin cycle) in plants and cyanobacteria that perform oxygenic photosynthesis, (2) reductive citrate cycle in photosynthetic green sulfur bacteria and some chemolithoautotrophs, (3) 3-hydroxypropionate bi-cycle in photosynthetic green nonsulfur bacteria, two variants of 4-hydroxybutyrate pathways in Crenarchaeota called (4) hydroxypropionate-hydroxybutyrate cycle and (5) dicarboxylate-hydroxybutyrate cycle, and (6) reductive acetyl-CoA pathway in methanogenic bacteria.
